GCA_013009555.1 (dienerlab/2026_strain_course): trehalose degradation II (cytosolic)
Organism: an organism or community that the file does not name
40 reactions and 2 genes.

reaction | equation | compartment | EC | gene rule | PMID
rxn00007_c0: alpha,alpha-Trehalose glucohydrolase | H2O + TRHL → 2 D-Glucose | cytosol | 3.2.1.28 | CP046176_1_2270 | -
rxn00216_c0: ATP:D-glucose 6-phosphotransferase | D-Glucose + ATP → H+ + ADP + D-glucose-6-phosphate | cytosol | 2.7.1.1, 2.7.1.2 | CP046176_1_3440 | -
rxn00518_c0: ITP:D-glucose 6-phosphotransferase | D-Glucose + ITP → H+ + D-glucose-6-phosphate + IDP | cytosol | 2.7.1.1, 2.7.1.2 | CP046176_1_3440 | -
rxn00841_c0: dATP:D-glucose 6-phosphotransferase | D-Glucose + dATP → H+ + D-glucose-6-phosphate + dADP | cytosol | 2.7.1.1, 2.7.1.2 | CP046176_1_3440 | -
rxn00547_c0: ATP:D-fructose 6-phosphotransferase | ATP + D-Fructose → H+ + ADP + D-fructose-6-phosphate | cytosol | 2.7.1.1, 2.7.1.2 | CP046176_1_3440 | -
rxn00635_c0: ITP:D-fructose 6-phosphotransferase | D-Fructose + ITP → H+ + IDP + D-fructose-6-phosphate | cytosol | 2.7.1.1, 2.7.1.2 | CP046176_1_3440 | -
rxn00842_c0: dATP:D-fructose 6-phosphotransferase | D-Fructose + dATP → H+ + D-fructose-6-phosphate + dADP | cytosol | 2.7.1.1, 2.7.1.2 | CP046176_1_3440 | -
rxn00975_c0: ATP:D-mannose 6-phosphotransferase | ATP + D-Mannose → H+ + ADP + D-mannose-6-phosphate | cytosol | 2.7.1.1, 2.7.1.2 | CP046176_1_3440 | -
rxn00976_c0: ITP:D-mannose 6-phosphotransferase | ITP + D-Mannose → H+ + IDP + D-mannose-6-phosphate | cytosol | 2.7.1.1, 2.7.1.2 | CP046176_1_3440 | -
rxn00978_c0: dATP:D-mannose 6-phosphotransferase | dATP + D-Mannose → H+ + D-mannose-6-phosphate + dADP | cytosol | 2.7.1.1, 2.7.1.2 | CP046176_1_3440 | -
rxn01439_c0: ATP:D-glucosamine 6-phosphotransferase | ATP + GLUM → H+ + ADP + D-Glucosamine phosphate | cytosol | 2.7.1.1, 2.7.1.2 | CP046176_1_3440 | -
rxn01442_c0: ITP:D-glucosamine 6-phosphotransferase | ITP + GLUM → H+ + IDP + D-Glucosamine phosphate | cytosol | 2.7.1.1, 2.7.1.2 | CP046176_1_3440 | -
rxn01443_c0: dATP:D-glucosamine 6-phosphotransferase | dATP + GLUM → H+ + D-Glucosamine phosphate + dADP | cytosol | 2.7.1.1, 2.7.1.2 | CP046176_1_3440 | -
rxn02042_c0: ATP:D-hexose 6-phosphotransferase | ATP + D-Hexose → ADP + D-Hexose 6-phosphate | cytosol | 2.7.1.1, 2.7.1.2 | CP046176_1_3440 | -
rxn02043_c0: ITP:D-hexose 6-phosphotransferase | ITP + D-Hexose → IDP + D-Hexose 6-phosphate | cytosol | 2.7.1.1, 2.7.1.2 | CP046176_1_3440 | -
rxn02044_c0: dATP:D-hexose 6-phosphotransferase | dATP + D-Hexose → dADP + D-Hexose 6-phosphate | cytosol | 2.7.1.1, 2.7.1.2 | CP046176_1_3440 | -
rxn02057_c0: ATP:D-hexose 6-phosphotransferase | ATP + Sorbitol → H+ + ADP + Sorbitol 6-phosphate | cytosol | 2.7.1.1, 2.7.1.2 | CP046176_1_3440 | -
rxn02059_c0: ITP:D-hexose 6-phosphotransferase | ITP + Sorbitol → H+ + IDP + Sorbitol 6-phosphate | cytosol | 2.7.1.1, 2.7.1.2 | CP046176_1_3440 | -
rxn02060_c0: dATP:D-hexose 6-phosphotransferase | dATP + Sorbitol → H+ + dADP + Sorbitol 6-phosphate | cytosol | 2.7.1.1, 2.7.1.2 | CP046176_1_3440 | -
rxn15002_c0: R06103 | H2O + TRHL → 2 ALPHA-D-GLUCOSE | cytosol | 3.2.1.28 | CP046176_1_2270 | -
rxn15058_c0: ITP:D-glucose 6-phosphotransferase | ITP + ALPHA-D-GLUCOSE → H+ + IDP + 6-O-phosphonato-alpha-D-glucopyranose | cytosol | 2.7.1.1, 2.7.1.2 | CP046176_1_3440 | -
rxn15148_c0: dATP:D-glucose 6-phosphotransferase | dATP + ALPHA-D-GLUCOSE → H+ + dADP + 6-O-phosphonato-alpha-D-glucopyranose | cytosol | 2.7.1.1, 2.7.1.2 | CP046176_1_3440 | -
rxn15249_c0: ATP:alpha-D-glucose 6-phosphotransferase | ATP + ALPHA-D-GLUCOSE → H+ + ADP + 6-O-phosphonato-alpha-D-glucopyranose | cytosol | 2.7.1.1, 2.7.1.2 | CP046176_1_3440 | -
rxn15081_c0: ATP:D-fructose 6-phosphotransferase | ATP + D-Fructose → H+ + ADP + 6-O-phosphonato-beta-D-fructofuranose | cytosol | 2.7.1.1, 2.7.1.2 | CP046176_1_3440 | -
rxn15084_c0: ITP:D-fructose 6-phosphotransferase | D-Fructose + ITP → H+ + IDP + 6-O-phosphonato-beta-D-fructofuranose | cytosol | 2.7.1.1, 2.7.1.2 | CP046176_1_3440 | -
rxn15150_c0: dATP:D-fructose 6-phosphotransferase | D-Fructose + dATP → H+ + dADP + 6-O-phosphonato-beta-D-fructofuranose | cytosol | 2.7.1.1, 2.7.1.2 | CP046176_1_3440 | -
rxn15173_c0: ATP:D-mannose 6-phosphotransferase | ATP + ALPHA-D-MANNOSE → H+ + ADP + D-mannose-6-phosphate | cytosol | 2.7.1.1, 2.7.1.2 | CP046176_1_3440 | -
rxn15174_c0: ATP:D-mannose 6-phosphotransferase | ATP + beta-D-Mannose → H+ + ADP + D-mannose-6-phosphate | cytosol | 2.7.1.1, 2.7.1.2 | CP046176_1_3440 | -
rxn15175_c0: ITP:D-mannose 6-phosphotransferase | ITP + ALPHA-D-MANNOSE → H+ + IDP + D-mannose-6-phosphate | cytosol | 2.7.1.1, 2.7.1.2 | CP046176_1_3440 | -
rxn15176_c0: ITP:D-mannose 6-phosphotransferase | ITP + beta-D-Mannose → H+ + IDP + D-mannose-6-phosphate | cytosol | 2.7.1.1, 2.7.1.2 | CP046176_1_3440 | -
rxn15180_c0: dATP:D-mannose 6-phosphotransferase | dATP + ALPHA-D-MANNOSE → H+ + D-mannose-6-phosphate + dADP | cytosol | 2.7.1.1, 2.7.1.2 | CP046176_1_3440 | -
rxn15181_c0: dATP:D-mannose 6-phosphotransferase | dATP + beta-D-Mannose → H+ + D-mannose-6-phosphate + dADP | cytosol | 2.7.1.1, 2.7.1.2 | CP046176_1_3440 | -
rxn15284_c0: ATP:D-glucosamine 6-phosphotransferase | ATP + beta-D-Glucosamine → H+ + ADP + D-Glucosamine phosphate | cytosol | 2.7.1.1, 2.7.1.2 | CP046176_1_3440 | -
rxn15287_c0: ITP:D-glucosamine 6-phosphotransferase | ITP + beta-D-Glucosamine → H+ + IDP + D-Glucosamine phosphate | cytosol | 2.7.1.1, 2.7.1.2 | CP046176_1_3440 | -
rxn15288_c0: dATP:D-glucosamine 6-phosphotransferase | dATP + beta-D-Glucosamine → H+ + D-Glucosamine phosphate + dADP | cytosol | 2.7.1.1, 2.7.1.2 | CP046176_1_3440 | -
rxn15435_c0: ATP:D-fructose 6-phosphotransferase | ATP + FRUCTOSE → H+ + ADP + 6-O-phosphonato-beta-D-fructofuranose | cytosol | 2.7.1.1, 2.7.1.2 | CP046176_1_3440 | -
rxn29921_c0: Trehalase | H2O + TRHL → 2 beta-D-Glucose | cytosol | 3.2.1.28 | CP046176_1_2270 | -
rxn01169_c0: ATP:beta-D-glucose 6-phosphotransferase | beta-D-Glucose + ATP → H+ + ADP + beta-D-Glucose 6-phosphate | cytosol | 2.7.1.1, 2.7.1.2 | CP046176_1_3440 | -
rxn15059_c0: ITP:D-glucose 6-phosphotransferase | beta-D-Glucose + ITP → H+ + IDP + beta-D-Glucose 6-phosphate | cytosol | 2.7.1.1, 2.7.1.2 | CP046176_1_3440 | -
rxn15149_c0: dATP:D-glucose 6-phosphotransferase | beta-D-Glucose + dATP → H+ + dADP + beta-D-Glucose 6-phosphate | cytosol | 2.7.1.1, 2.7.1.2 | CP046176_1_3440 | -